ROS detoxification in Helicobacter pylori HP250ASi
Subsystem of AGORA2 Helicobacter pylori HP250ASi, a genome-scale metabolic model of Helicobacter pylori HP250ASi, version 2.01. It holds 3 reactions and 6 genes.
Reactions are grouped by the subsystem they have in other AGORA2 strains.

1. Superoxide Dismutase, EC 1.15.1.1
   2 H+ + 2 superoxide -> Hydrogen peroxide + O2  (cytoplasm)
   Genes: HMPREF1441_RS01885

2. hydrogen peroxide reductase (thioredoxin), EC 1.11.1.7
   Hydrogen peroxide + Reduced thioredoxin -> 2 H2O + Oxidized thioredoxin  (cytoplasm)
   Genes: HMPREF1441_RS06245 or HMPREF1441_RS05800

3. Hydrogen-Peroxide:Hydrogen-Peroxide Oxidoreductase Ec:1.11.1.6
   2 Hydrogen peroxide -> 2 H2O + O2  (cytoplasm)
   Genes: WP_001949800.1 or HMPREF1441_RS06005 or HMPREF1441_RS00675 or WP_001949800.1 or HMPREF1441_RS06005 or HMPREF1441_RS00675

Genes: HMPREF1441_RS01885, HMPREF1441_RS06245, HMPREF1441_RS05800, WP_001949800.1, HMPREF1441_RS06005, HMPREF1441_RS00675